AGORA2 Sarcina nov ERR1022371: Pyrimidine catabolism
Organism: Sarcina nov ERR1022371
16 reactions and 9 genes.

- cytosine + H2O + H+ => Ammonium + uracil in the cytosol. Cytosine Deaminase (EC 3.5.4.1), encoded by ERR1022371.contigs.RAST.CDS.3633. Rhea 20608; KEGG R00974; MetaNetX MNXR96927.
- phosphate + Uridine <=> alpha-D-Ribose 1-phosphate + uracil in the cytosol. Pyrimidine-Nucleoside Phosphorylase (Uracil) (EC 2.4.2.2, 2.4.2.3), encoded by ERR1022371.contigs.RAST.CDS.278. Rhea 24391; KEGG R01876; MetaNetX MNXR103377.
- cytosine + alpha-D-Ribose 1-phosphate => Cytidine + phosphate in the cytosol. pyrimidine-nucleoside phosphorylase (cytosine) (EC 2.4.2.2), encoded by ERR1022371.contigs.RAST.CDS.278.
- Cytidine + H2O + H+ => Ammonium + Uridine in the cytosol. Cytidine Deaminase (EC 3.5.4.5), encoded by ERR1022371.contigs.RAST.CDS.3028 or ERR1022371.contigs.RAST.CDS.2181. Rhea 16072; KEGG R01878; MetaNetX MNXR97039.
- dCMP + H2O + H+ <=> dUMP + Ammonium in the cytosol. DCMP Deaminase (EC 3.5.4.12), encoded by ERR1022371.contigs.RAST.CDS.386. Rhea 22927; KEGG R01663; MetaNetX MNXR97185.
- dUMP + H2O => Deoxyuridine + phosphate in the cytosol. 5-Nucleotidase (dUMP) (EC 3.1.3.5, 3.1.3.89), encoded by ERR1022371.contigs.RAST.CDS.2456. Rhea 29358; KEGG R02102; MetaNetX MNXR102028.
- 5,6-dihydrouracil + H2O => N-carbamoyl-beta-alaninate + H+ in the cytosol. Dihydropyrimidinase (5, 6-Dihydrouracil) (EC 3.5.2.2), encoded by ERR1022371.contigs.RAST.CDS.3255. Rhea 16124; KEGG R02269; MetaNetX MNXR97432.
- 5,6-dihydrothymine + H2O => 3-Ureidoisobutyrate + H+ in the cytosol. Dihydropyrimidinase (Dihydrothymine) (EC 3.5.2.2), encoded by ERR1022371.contigs.RAST.CDS.3255. MetaNetX MNXR97433.
- dUTP + H2O => dUMP + H+ + Diphosphate in the cytosol. DUTP Diphosphatase (EC 3.6.1.-, 3.6.1.23, 3.6.1.9), encoded by ERR1022371.contigs.RAST.CDS.1386. Rhea 10251; KEGG R02100; MetaNetX MNXR97822.
- 5-Methylcytosine + H2O + H+ => Ammonium + Thymine in the cytosol. 5-Methylcytosine aminohydrolase (EC 3.5.4.1), encoded by ERR1022371.contigs.RAST.CDS.3633. MetaNetX MNXR83288.
- dCMP + H2O => Deoxycytidine + phosphate in the cytosol. 5-Nucleotidase (dCMP) (EC 3.1.3.5, 3.1.3.89), encoded by ERR1022371.contigs.RAST.CDS.2456. Rhea 29366; KEGG R01664; MetaNetX MNXR102033.
- Deoxycytidine + H2O + H+ => Deoxyuridine + Ammonium in the cytosol. Deoxycytidine Deaminase (EC 3.5.4.5), encoded by ERR1022371.contigs.RAST.CDS.2181 or ERR1022371.contigs.RAST.CDS.3028. Rhea 13436; KEGG R02485; MetaNetX MNXR97207.
- CMP + H2O => Cytidine + phosphate in the cytosol. 5-Nucleotidase (CMP) (EC 3.1.3.5, 3.1.3.91), encoded by ERR1022371.contigs.RAST.CDS.2456. Rhea 29370; KEGG R00511; MetaNetX MNXR102034.
- dTMP + H2O => phosphate + Thymidine in the cytosol. 5-Nucleotidase (dTMP) (EC 3.1.3.35, 3.1.3.5, 3.1.3.89), encoded by ERR1022371.contigs.RAST.CDS.2456. Rhea 11083; KEGG R01569; MetaNetX MNXR102035.
- H2O + P1,P4-Bis(5-uridyl) tetraphosphate; UppppU <=> 2 H+ + UMP + UTP in the cytosol. P1,P4-Bis(5-nucleosyl)-tetraphosphate nucleotidohydrolase (EC 3.6.1.17), encoded by ERR1022371.contigs.RAST.CDS.3019. MetaNetX MNXR73713.
- H2O + UMP => phosphate + Uridine in the cytosol. 5-Nucleotidase (UMP) (EC 3.1.3.5), encoded by ERR1022371.contigs.RAST.CDS.2456. Rhea 29362; KEGG R00963; MetaNetX MNXR102032.